# Biosynthesis of secondary metabolites - Xanthomonas sp. CPBF 426 (part 1 of 2)
KEGG pathway xaz01110
Organism: Xanthomonas sp. CPBF 426 (Prokaryotes > Bacteria > other Gammaproteobacteria > Xanthomonas)
Projected from a reference pathway through KEGG orthologs, so not all of it need apply to this organism.
Only part of this genome's gene assignments is listed here.
Class: Pathway map

Histidine biosynthesis, PRPP => histidine (module M00026, complete in this genome)
1. 5-Phospho-alpha-D-ribose 1-diphosphate <=> 1-(5-Phospho-D-ribosyl)-ATP. 1-(5-Phospho-D-ribosyl)-ATP + Diphosphate <=> ATP + 5-Phospho-alpha-D-ribose 1-diphosphate (R01071, EC 2.4.2.17). Catalysed by ATP phosphoribosyltransferase: XSP_001885.
2. 1-(5-Phospho-D-ribosyl)-ATP <=> Phosphoribosyl-AMP. 1-(5-Phospho-D-ribosyl)-ATP + H2O <=> Phosphoribosyl-AMP + Diphosphate (R04035, EC 3.6.1.31). Catalysed by phosphoribosyl-AMP cyclohydrolase / phosphoribosyl-ATP pyrophosphohydrolase: XSP_001892.
3. Phosphoribosyl-AMP <=> 5-(5-Phospho-D-ribosylaminoformimino)-1-(5-phosphoribosyl)-imidazole-4-carboxamide. Phosphoribosyl-AMP + H2O <=> 5-(5-Phospho-D-ribosylaminoformimino)-1-(5-phosphoribosyl)-imidazole-4-carboxamide (R04037, EC 3.5.4.19). Catalysed by phosphoribosyl-AMP cyclohydrolase / phosphoribosyl-ATP pyrophosphohydrolase: XSP_001892.
4. 5-(5-Phospho-D-ribosylaminoformimino)-1-(5-phosphoribosyl)-imidazole-4-carboxamide <=> N-(5'-Phospho-D-1'-ribulosylformimino)-5-amino-1-(5''-phospho-D-ribosyl)-4-imidazolecarboxamide (R04640, EC 5.3.1.16). Catalysed by phosphoribosylformimino-5-aminoimidazole carboxamide ribotide isomerase: hisA (XSP_001890).
5. N-(5'-Phospho-D-1'-ribulosylformimino)-5-amino-1-(5''-phospho-D-ribosyl)-4-imidazolecarboxamide <=> D-erythro-1-(Imidazol-4-yl)glycerol 3-phosphate. N-(5'-Phospho-D-1'-ribulosylformimino)-5-amino-1-(5''-phospho-D-ribosyl)-4-imidazolecarboxamide + L-Glutamine <=> D-erythro-1-(Imidazol-4-yl)glycerol 3-phosphate + 1-(5'-Phosphoribosyl)-5-amino-4-imidazolecarboxamide + L-Glutamate (R04558, EC 4.3.2.10). Catalysed by imidazole glycerol-phosphate synthase subunit HisF: hisF (XSP_001891); imidazole glycerol-phosphate synthase subunit HisH: hisH (XSP_001889).
6. D-erythro-1-(Imidazol-4-yl)glycerol 3-phosphate <=> 3-(Imidazol-4-yl)-2-oxopropyl phosphate. D-erythro-1-(Imidazol-4-yl)glycerol 3-phosphate <=> 3-(Imidazol-4-yl)-2-oxopropyl phosphate + H2O (R03457, EC 4.2.1.19). Catalysed by imidazoleglycerol-phosphate dehydratase / histidinol-phosphatase: hisB (XSP_001888).
7. 3-(Imidazol-4-yl)-2-oxopropyl phosphate <=> L-Histidinol phosphate. L-Histidinol phosphate + 2-Oxoglutarate <=> 3-(Imidazol-4-yl)-2-oxopropyl phosphate + L-Glutamate (R03243, EC 2.6.1.9). Catalysed by histidinol-phosphate aminotransferase: XSP_001656.
8. L-Histidinol phosphate <=> L-Histidinol. L-Histidinol phosphate + H2O <=> L-Histidinol + Orthophosphate (R03013, EC 3.1.3.15). Catalysed by imidazoleglycerol-phosphate dehydratase / histidinol-phosphatase: hisB.
9. L-Histidinol <=> L-Histidinal. L-Histidinol + NAD+ <=> L-Histidinal + NADH + H+ (R03012, EC 1.1.1.23). Catalysed by histidinol dehydrogenase: hisD (XSP_001886).
10. L-Histidinal <=> L-Histidine. L-Histidinal + H2O + NAD+ <=> L-Histidine + NADH + H+ (R01163, EC 1.1.1.23). Catalysed by histidinol dehydrogenase: hisD.

Valine/isoleucine biosynthesis, pyruvate => valine / 2-oxobutanoate => isoleucine (module M00019, complete in this genome)
1. Pyruvate <=> (S)-2-Acetolactate. Reaction R00226.
2. (S)-2-Acetolactate <=> 3-Hydroxy-3-methyl-2-oxobutanoic acid (R05071, EC 1.1.1.86). Catalysed by ketol-acid reductoisomerase: ilvC (XSP_003193).
3. 3-Hydroxy-3-methyl-2-oxobutanoic acid <=> (R)-2,3-Dihydroxy-3-methylbutanoate. (R)-2,3-Dihydroxy-3-methylbutanoate + NADP+ <=> 3-Hydroxy-3-methyl-2-oxobutanoic acid + NADPH + H+ (R04440, EC 1.1.1.86). Catalysed by ketol-acid reductoisomerase: ilvC.
* Alternative to steps 2-3: (S)-2-Acetolactate => (R)-2,3-Dihydroxy-3-methylbutanoate. (R)-2,3-Dihydroxy-3-methylbutanoate + NADP+ <=> (S)-2-Acetolactate + NADPH + H+ (R04439, EC 1.1.1.86). Catalysed by ketol-acid reductoisomerase: ilvC.
4. (R)-2,3-Dihydroxy-3-methylbutanoate <=> 3-Methyl-2-oxobutanoic acid. (R)-2,3-Dihydroxy-3-methylbutanoate <=> 3-Methyl-2-oxobutanoic acid + H2O (R04441, EC 4.2.1.9). Catalysed by dihydroxy-acid dehydratase: ilvD (XSP_000362).
5. 3-Methyl-2-oxobutanoic acid <=> L-Valine. Reaction R01214.
6. New starting compound: 2-Oxobutanoate <=> (S)-2-Aceto-2-hydroxybutanoate. Reaction R08648.
7. (S)-2-Aceto-2-hydroxybutanoate <=> (R)-3-Hydroxy-3-methyl-2-oxopentanoate (R05069, EC 1.1.1.86). Catalysed by ketol-acid reductoisomerase: ilvC.
8. (R)-3-Hydroxy-3-methyl-2-oxopentanoate <=> (R)-2,3-Dihydroxy-3-methylpentanoate. (R)-2,3-Dihydroxy-3-methylpentanoate + NADP+ <=> (R)-3-Hydroxy-3-methyl-2-oxopentanoate + NADPH + H+ (R05068, EC 1.1.1.86). Catalysed by ketol-acid reductoisomerase: ilvC.
9. (R)-2,3-Dihydroxy-3-methylpentanoate <=> (S)-3-Methyl-2-oxopentanoic acid. (R)-2,3-Dihydroxy-3-methylpentanoate <=> (S)-3-Methyl-2-oxopentanoic acid + H2O (R05070, EC 4.2.1.9). Catalysed by dihydroxy-acid dehydratase: ilvD.
10. (S)-3-Methyl-2-oxopentanoic acid <=> L-Isoleucine. Reaction R02199.

Threonine biosynthesis, aspartate => homoserine => threonine (module M00018, complete in this genome)
1. L-Aspartate <=> 4-Phospho-L-aspartate. ATP + L-Aspartate <=> ADP + 4-Phospho-L-aspartate (R00480, EC 2.7.2.4). Catalysed by bifunctional aspartokinase / homoserine dehydrogenase 1: thrA (XSP_001877).
2. 4-Phospho-L-aspartate <=> L-Aspartate 4-semialdehyde. L-Aspartate 4-semialdehyde + Orthophosphate + NADP+ <=> 4-Phospho-L-aspartate + NADPH + H+ (R02291, EC 1.2.1.11). Catalysed by aspartate-semialdehyde dehydrogenase: XSP_002561.
3. L-Aspartate 4-semialdehyde <=> L-Homoserine. L-Homoserine + NAD+ <=> L-Aspartate 4-semialdehyde + NADH + H+ (R01773, EC 1.1.1.3). Catalysed by bifunctional aspartokinase / homoserine dehydrogenase 1: thrA. Alternatively: L-Homoserine + NADP+ <=> L-Aspartate 4-semialdehyde + NADPH + H+ (R01775, EC 1.1.1.3). Catalysed by bifunctional aspartokinase / homoserine dehydrogenase 1: thrA.
4. L-Homoserine <=> O-Phospho-L-homoserine. ATP + L-Homoserine <=> ADP + O-Phospho-L-homoserine (R01771, EC 2.7.1.39). Catalysed by homoserine kinase: XSP_001878.
5. O-Phospho-L-homoserine <=> L-Threonine. O-Phospho-L-homoserine + H2O <=> L-Threonine + Orthophosphate (R01466, EC 4.2.3.1). Catalysed by threonine synthase: thrC (XSP_001880).

Heme biosynthesis, plants and bacteria, glutamate => heme (module M00121, complete in this genome)
1. L-Glutamate <=> L-Glutamyl-tRNA(Glu). tRNA(Glu) + L-Glutamate + ATP <=> L-Glutamyl-tRNA(Glu) + Diphosphate + AMP (R05578, EC 6.1.1.17). Catalysed by glutamyl-tRNA synthetase: gltX (XSP_002673).
2. L-Glutamyl-tRNA(Glu) <=> (S)-4-Amino-5-oxopentanoate. Reaction R04109.
3. (S)-4-Amino-5-oxopentanoate <=> 5-Aminolevulinate. 5-Aminolevulinate <=> (S)-4-Amino-5-oxopentanoate (R02272, EC 5.4.3.8). Catalysed by glutamate-1-semialdehyde 2,1-aminomutase: hemL (XSP_003144).
4. 5-Aminolevulinate <=> Porphobilinogen. 2 5-Aminolevulinate <=> Porphobilinogen + 2 H2O (R00036, EC 4.2.1.24). Catalysed by porphobilinogen synthase: hemB (XSP_003851).
5. Porphobilinogen <=> Hydroxymethylbilane. 4 Porphobilinogen + H2O <=> Hydroxymethylbilane + 4 Ammonia (R00084, EC 2.5.1.61). Catalysed by hydroxymethylbilane synthase: hemC (XSP_000646).
6. Hydroxymethylbilane <=> Uroporphyrinogen III. Reaction R03165.
7. Uroporphyrinogen III <=> Coproporphyrinogen III. Reaction R03197.
8. Coproporphyrinogen III <=> Protoporphyrinogen IX. Coproporphyrinogen III + Oxygen <=> Protoporphyrinogen IX + 2 CO2 + 2 H2O (R03220, EC 1.3.3.3). Catalysed by coproporphyrinogen III oxidase: hemF (XSP_003912).
9. Protoporphyrinogen IX => Protoporphyrin. Reaction R03222 or R09489 or R12605.
10. Protoporphyrin <=> Heme. Protoporphyrin + Fe2+ <=> Heme + 2 H+ (R00310, EC 4.98.1.1). Catalysed by protoporphyrin/coproporphyrin ferrochelatase: hemH (XSP_003989).

Riboflavin biosynthesis, plants and bacteria, GTP => riboflavin/FMN/FAD (module M00125, complete in this genome)
1. GTP <=> 2,5-Diamino-6-(5-phospho-D-ribosylamino)pyrimidin-4(3H)-one. GTP + 4 H2O <=> Formate + 2,5-Diamino-6-(5-phospho-D-ribosylamino)pyrimidin-4(3H)-one + 2 Orthophosphate (R00425, EC 3.5.4.25). Catalysed by GTP cyclohydrolase II: ribA (XSP_003644); 3,4-dihydroxy 2-butanone 4-phosphate synthase / GTP cyclohydrolase II: ribB (XSP_003255).
2. 2,5-Diamino-6-(5-phospho-D-ribosylamino)pyrimidin-4(3H)-one <=> 5-Amino-6-(5'-phosphoribosylamino)uracil. 2,5-Diamino-6-(5-phospho-D-ribosylamino)pyrimidin-4(3H)-one + H2O <=> 5-Amino-6-(5'-phosphoribosylamino)uracil + Ammonia (R03459, EC 3.5.4.26). Catalysed by diaminohydroxyphosphoribosylaminopyrimidine deaminase / 5-amino-6-(5-phosphoribosylamino)uracil reductase: ribD (XSP_003258).
3. 5-Amino-6-(5'-phosphoribosylamino)uracil <=> 5-Amino-6-(5'-phospho-D-ribitylamino)uracil. 5-Amino-6-(5'-phospho-D-ribitylamino)uracil + NADP+ <=> 5-Amino-6-(5'-phosphoribosylamino)uracil + NADPH + H+ (R03458, EC 1.1.1.193). Catalysed by diaminohydroxyphosphoribosylaminopyrimidine deaminase / 5-amino-6-(5-phosphoribosylamino)uracil reductase: ribD.
4. 5-Amino-6-(5'-phospho-D-ribitylamino)uracil <=> 5-Amino-6-(1-D-ribitylamino)uracil. 5-Amino-6-(5'-phospho-D-ribitylamino)uracil + H2O <=> 5-Amino-6-(1-D-ribitylamino)uracil + Orthophosphate (R07280, EC 3.1.3.104). Catalysed by FMN hydrolase / 5-amino-6-(5-phospho-D-ribitylamino)uracil phosphatase: XSP_003799.
5. New starting compound: D-Ribulose 5-phosphate <=> L-3,4-Dihydroxybutan-2-one 4-phosphate. D-Ribulose 5-phosphate <=> L-3,4-Dihydroxybutan-2-one 4-phosphate + Formate (R07281, EC 4.1.99.12). Catalysed by 3,4-dihydroxy 2-butanone 4-phosphate synthase / GTP cyclohydrolase II: ribB.
6. 5-Amino-6-(1-D-ribitylamino)uracil + L-3,4-Dihydroxybutan-2-one 4-phosphate <=> 6,7-Dimethyl-8-(D-ribityl)lumazine. Reaction R04457.
7. 6,7-Dimethyl-8-(D-ribityl)lumazine <=> Riboflavin. Reaction R00066.
8. Riboflavin <=> FMN. Reaction R00549.
9. FMN <=> FAD. Reaction R00161.

Glyoxylate cycle (module M00012, complete in this genome)
1. Acetyl-CoA + Oxaloacetate <=> Citrate. Citrate + CoA <=> Acetyl-CoA + H2O + Oxaloacetate (R00351, EC 2.3.3.1, 2.3.3.5). Catalysed by citrate synthase: XSP_003114; 2-methylcitrate synthase: prpC (XSP_001119).
2. Citrate <=> cis-Aconitate. Citrate <=> cis-Aconitate + H2O (R01325, EC 4.2.1.3). Catalysed by aconitate hydratase 2 / 2-methylisocitrate dehydratase: acnB (XSP_001937); aconitate hydratase A / 2-methylisocitrate dehydratase: acnA (XSP_001934).
3. cis-Aconitate <=> Isocitrate. Isocitrate <=> cis-Aconitate + H2O (R01900, EC 4.2.1.3). Catalysed by aconitate hydratase 2 / 2-methylisocitrate dehydratase: acnB; aconitate hydratase A / 2-methylisocitrate dehydratase: acnA.
4. Isocitrate <=> Glyoxylate. Isocitrate <=> Succinate + Glyoxylate (R00479, EC 4.1.3.1). Catalysed by isocitrate/methylisocitrate lyase: aceA (XSP_000265).
5. Acetyl-CoA + Glyoxylate <=> (S)-Malate. (S)-Malate + CoA <=> Acetyl-CoA + H2O + Glyoxylate (R00472, EC 2.3.3.9). Catalysed by malate synthase: XSP_000264.
6. (S)-Malate <=> Oxaloacetate. Reaction R00342.

Shikimate pathway, phosphoenolpyruvate + erythrose-4P => chorismate (module M00022, complete in this genome)
1. Phosphoenolpyruvate + D-Erythrose 4-phosphate <=> 2-Dehydro-3-deoxy-D-arabino-heptonate 7-phosphate. Reaction R01826.
2. 2-Dehydro-3-deoxy-D-arabino-heptonate 7-phosphate <=> 3-Dehydroquinate. Reaction R03083.
3. 3-Dehydroquinate <=> 3-Dehydroshikimate. 3-Dehydroquinate <=> 3-Dehydroshikimate + H2O (R03084, EC 4.2.1.10). Catalysed by 3-dehydroquinate dehydratase II: aroQ (XSP_000537).
4. 3-Dehydroshikimate <=> Shikimate. Shikimate + NADP+ <=> 3-Dehydroshikimate + NADPH + H+ (R02413, EC 1.1.1.25). Catalysed by shikimate dehydrogenase: aroE (XSP_003848).
5. Shikimate <=> Shikimate 3-phosphate. Reaction R02412.
6. Shikimate 3-phosphate <=> 5-O-(1-Carboxyvinyl)-3-phosphoshikimate. Phosphoenolpyruvate + Shikimate 3-phosphate <=> Orthophosphate + 5-O-(1-Carboxyvinyl)-3-phosphoshikimate (R03460, EC 2.5.1.19). Catalysed by 3-phosphoshikimate 1-carboxyvinyltransferase: aroA (XSP_001679).
7. 5-O-(1-Carboxyvinyl)-3-phosphoshikimate <=> Chorismate. 5-O-(1-Carboxyvinyl)-3-phosphoshikimate <=> Chorismate + Orthophosphate (R01714, EC 4.2.3.5). Catalysed by chorismate synthase: aroC (XSP_002563).

dTDP-L-Rha biosynthesis, Glc-1P => dTDP-L-Rha (module M00793, complete in this genome)
1. D-Glucose 1-phosphate <=> dTDP-glucose. dTTP + D-Glucose 1-phosphate <=> Diphosphate + dTDP-glucose (R02328, EC 2.7.7.24). Catalysed by glucose-1-phosphate thymidylyltransferase: rfbA (XSP_003324).
2. dTDP-glucose <=> dTDP-4-oxo-6-deoxy-D-glucose. dTDP-glucose <=> dTDP-4-oxo-6-deoxy-D-glucose + H2O (R06513, EC 4.2.1.46). Catalysed by dTDP-glucose 4,6-dehydratase: rfbB (XSP_003325).
3. dTDP-4-oxo-6-deoxy-D-glucose <=> dTDP-4-dehydro-beta-L-rhamnose (R06514, EC 5.1.3.13). Catalysed by dTDP-4-dehydrorhamnose 3,5-epimerase: rfbC (XSP_002086), rfbC (XSP_003323).
4. dTDP-4-dehydro-beta-L-rhamnose <=> dTDP-L-rhamnose. dTDP-L-rhamnose + NADP+ <=> dTDP-4-dehydro-beta-L-rhamnose + NADPH + H+ (R02777, EC 1.1.1.133). Catalysed by dTDP-4-dehydrorhamnose reductase: rfbD (XSP_003322).

Phenylalanine biosynthesis, chorismate => phenylpyruvate => phenylalanine (module M00024, complete in this genome)
1. Chorismate <=> Prephenate (R01715, EC 5.4.99.5). Catalysed by chorismate mutase / prephenate dehydratase: pheA (XSP_001678).
2. Prephenate <=> Phenylpyruvate. Prephenate <=> Phenylpyruvate + H2O + CO2 (R01373, EC 4.2.1.51). Catalysed by chorismate mutase / prephenate dehydratase: pheA.
3. Phenylpyruvate <=> L-Phenylalanine. L-Phenylalanine + 2-Oxoglutarate <=> Phenylpyruvate + L-Glutamate (R00694, EC 2.6.1.57, 2.6.1.9). Catalysed by histidinol-phosphate aminotransferase: XSP_001656; aromatic-amino-acid transaminase: XSP_000101.

Leucine biosynthesis, 2-oxoisovalerate => 2-oxoisocaproate (module M00432, complete in this genome)
1. 3-Methyl-2-oxobutanoic acid + Acetyl-CoA <=> alpha-Isopropylmalate. Reaction R01213.
2. alpha-Isopropylmalate <=> (2R,3S)-3-Isopropylmalate. alpha-Isopropylmalate <=> 2-Isopropylmaleate + H2O (R03968, EC 4.2.1.33). Catalysed by 3-isopropylmalate/(R)-2-methylmalate dehydratase large subunit: leuC (XSP_003200); 3-isopropylmalate/(R)-2-methylmalate dehydratase small subunit: leuD (XSP_003199). Then: (2R,3S)-3-Isopropylmalate <=> 2-Isopropylmaleate + H2O (R04001, EC 4.2.1.33). Catalysed by 3-isopropylmalate/(R)-2-methylmalate dehydratase large subunit: leuC; 3-isopropylmalate/(R)-2-methylmalate dehydratase small subunit: leuD.
3. (2R,3S)-3-Isopropylmalate => 4-Methyl-2-oxopentanoate. (2R,3S)-3-Isopropylmalate + NAD+ <=> (2S)-2-Isopropyl-3-oxosuccinate + NADH + H+ (R04426, EC 1.1.1.85). Catalysed by 3-isopropylmalate dehydrogenase: leuB (XSP_003198). Then: 4-Methyl-2-oxopentanoate + CO2 <=> (2S)-2-Isopropyl-3-oxosuccinate (R01652). Non-enzymatic.

Ubiquinone biosynthesis, prokaryotes, chorismate (+ polyprenyl-PP) => ubiquinol (module M00117, partly present)
1. Chorismate <=> 4-Hydroxybenzoate. Reaction R01302.
2. 4-Hydroxybenzoate + all-trans-Polyprenyl diphosphate <=> 4-Hydroxy-3-polyprenylbenzoate. all-trans-Polyprenyl diphosphate + 4-Hydroxybenzoate <=> 4-Hydroxy-3-polyprenylbenzoate + Diphosphate (R05000, EC 2.5.1.39). Catalysed by 4-hydroxybenzoate polyprenyltransferase: ubiA (XSP_000408).
3. 4-Hydroxy-3-polyprenylbenzoate <=> 2-Polyprenylphenol. Reaction R04985.
4. 2-Polyprenylphenol <=> 2-Polyprenyl-6-hydroxyphenol. Reaction R08768.
5. 2-Polyprenyl-6-hydroxyphenol <=> 2-Polyprenyl-6-methoxyphenol. 2-Polyprenyl-6-hydroxyphenol + S-Adenosyl-L-methionine <=> 2-Polyprenyl-6-methoxyphenol + S-Adenosyl-L-homocysteine (R08769, EC 2.1.1.222). Catalysed by 2-polyprenyl-6-hydroxyphenyl methylase / 3-demethylubiquinone-9 3-methyltransferase: ubiG (XSP_002298).
6. 2-Polyprenyl-6-methoxyphenol <=> 2-Methoxy-6-all-trans-polyprenyl-1,4-benzoquinol. 2-Polyprenyl-6-methoxyphenol + Oxygen <=> 2-Methoxy-6-all-trans-polyprenyl-1,4-benzoquinol + H2O (R12658, EC 1.14.13.-). Catalysed by 2-octaprenyl-6-methoxyphenol hydroxylase: ubiH (XSP_000858).
7. 2-Methoxy-6-all-trans-polyprenyl-1,4-benzoquinol <=> 5-Methoxy-2-methyl-3-(all-trans-polyprenyl)benzene-1,4-diol. S-Adenosyl-L-methionine + 2-Methoxy-6-all-trans-polyprenyl-1,4-benzoquinol <=> S-Adenosyl-L-homocysteine + 5-Methoxy-2-methyl-3-(all-trans-polyprenyl)benzene-1,4-diol (R09737, EC 2.1.1.201). Catalysed by demethylmenaquinone methyltransferase / 2-methoxy-6-polyprenyl-1,4-benzoquinol methylase: ubiE (XSP_000666).
8. 5-Methoxy-2-methyl-3-(all-trans-polyprenyl)benzene-1,4-diol <=> 3-Demethylubiquinol. 5-Methoxy-2-methyl-3-(all-trans-polyprenyl)benzene-1,4-diol + Reduced acceptor + Oxygen <=> 3-Demethylubiquinol + Acceptor + H2O (R12067, EC 1.14.99.60). Catalysed by 3-demethoxyubiquinol 3-hydroxylase: XSP_000859.
9. 3-Demethylubiquinol <=> Ubiquinol. S-Adenosyl-L-methionine + 3-Demethylubiquinol <=> S-Adenosyl-L-homocysteine + Ubiquinol (R12657, EC 2.1.1.64). Catalysed by 2-polyprenyl-6-hydroxyphenyl methylase / 3-demethylubiquinone-9 3-methyltransferase: ubiG.

C5 isoprenoid biosynthesis, non-mevalonate pathway (module M00096, partly present)
1. D-Glyceraldehyde 3-phosphate + Pyruvate <=> 1-Deoxy-D-xylulose 5-phosphate. Pyruvate + D-Glyceraldehyde 3-phosphate <=> 1-Deoxy-D-xylulose 5-phosphate + CO2 (R05636, EC 2.2.1.7). Catalysed by 1-deoxy-D-xylulose-5-phosphate synthase: dxs (XSP_002451).
2. 1-Deoxy-D-xylulose 5-phosphate <=> 2-C-Methyl-D-erythritol 4-phosphate. Reaction R05688.
3. 2-C-Methyl-D-erythritol 4-phosphate <=> 4-(Cytidine 5'-diphospho)-2-C-methyl-D-erythritol. Reaction R05633.
4. 4-(Cytidine 5'-diphospho)-2-C-methyl-D-erythritol <=> 2-Phospho-4-(cytidine 5'-diphospho)-2-C-methyl-D-erythritol. 4-(Cytidine 5'-diphospho)-2-C-methyl-D-erythritol + ATP <=> 2-Phospho-4-(cytidine 5'-diphospho)-2-C-methyl-D-erythritol + ADP (R05634, EC 2.7.1.148). Catalysed by 4-diphosphocytidyl-2-C-methyl-D-erythritol kinase: ispE (XSP_000932).
5. 2-Phospho-4-(cytidine 5'-diphospho)-2-C-methyl-D-erythritol <=> 2-C-Methyl-D-erythritol 2,4-cyclodiphosphate. 2-Phospho-4-(cytidine 5'-diphospho)-2-C-methyl-D-erythritol <=> 2-C-Methyl-D-erythritol 2,4-cyclodiphosphate + CMP (R05637, EC 4.6.1.12). Catalysed by 2-C-methyl-D-erythritol 2,4-cyclodiphosphate synthase: ispF (XSP_001781).
6. 2-C-Methyl-D-erythritol 2,4-cyclodiphosphate <=> 1-Hydroxy-2-methyl-2-butenyl 4-diphosphate. 2-C-Methyl-D-erythritol 2,4-cyclodiphosphate + 2 Reduced ferredoxin <=> 1-Hydroxy-2-methyl-2-butenyl 4-diphosphate + H2O + 2 Oxidized ferredoxin (R08689, EC 1.17.7.1). Catalysed by (E)-4-hydroxy-3-methylbut-2-enyl-diphosphate synthase: ispG (XSP_001858). Alternatively: 1-Hydroxy-2-methyl-2-butenyl 4-diphosphate + H2O + Oxidized flavodoxin <=> 2-C-Methyl-D-erythritol 2,4-cyclodiphosphate + Reduced flavodoxin (R10859, EC 1.17.7.3). Catalysed by (E)-4-hydroxy-3-methylbut-2-enyl-diphosphate synthase: ispG.
7. 1-Hydroxy-2-methyl-2-butenyl 4-diphosphate <=> Isopentenyl diphosphate. 1-Hydroxy-2-methyl-2-butenyl 4-diphosphate + 2 Reduced ferredoxin + 2 H+ <=> Isopentenyl diphosphate + 2 Oxidized ferredoxin + H2O (R05884, EC 1.17.7.4). Catalysed by 4-hydroxy-3-methylbut-2-en-1-yl diphosphate reductase: ispH (XSP_001248).
8. Isopentenyl diphosphate <=> Dimethylallyl diphosphate. Reaction R01123.

Siroheme biosynthesis, glutamyl-tRNA => siroheme (module M00846, partly present)
1. L-Glutamyl-tRNA(Glu) <=> (S)-4-Amino-5-oxopentanoate. Reaction R04109.
2. (S)-4-Amino-5-oxopentanoate <=> 5-Aminolevulinate. Reaction R02272 (hemL), as in step 3 of module M00121.
3. 5-Aminolevulinate <=> Porphobilinogen. Reaction R00036 (hemB), as in step 4 of module M00121.
4. Porphobilinogen <=> Hydroxymethylbilane. Reaction R00084 (hemC), as in step 5 of module M00121.
5. Hydroxymethylbilane <=> Uroporphyrinogen III. Reaction R03165.
6. Uroporphyrinogen III <=> Precorrin 2. 2 S-Adenosyl-L-methionine + Uroporphyrinogen III <=> 2 S-Adenosyl-L-homocysteine + Precorrin 2 (R03194, EC 2.1.1.107). Catalysed by uroporphyrin-III C-methyltransferase / precorrin-2 dehydrogenase / sirohydrochlorin ferrochelatase: cobA (XSP_003066); uroporphyrin-III C-methyltransferase: cobA (XSP_002083).
7. Precorrin 2 <=> Sirohydrochlorin. Precorrin 2 + NAD+ <=> Sirohydrochlorin + NADH + H+ (R03947, EC 1.3.1.76). Catalysed by uroporphyrin-III C-methyltransferase / precorrin-2 dehydrogenase / sirohydrochlorin ferrochelatase: cobA.
8. Sirohydrochlorin <=> Siroheme. Siroheme + 2 H+ <=> Fe2+ + Sirohydrochlorin (R02864, EC 4.99.1.4). Catalysed by uroporphyrin-III C-methyltransferase / precorrin-2 dehydrogenase / sirohydrochlorin ferrochelatase: cobA.

Trehalose biosynthesis, D-glucose-1P => trehalose (module M00565, partly present)
1. D-Glucose 1-phosphate <=> ADP-glucose. Reaction R00948.
2. ADP-glucose <=> Amylose. ADP-glucose + Amylose <=> ADP + Amylose (R02421, EC 2.4.1.21). Catalysed by starch synthase: glgA (XSP_000420).
3. Amylose <=> Starch (R02110, EC 2.4.1.18). Catalysed by 1,4-alpha-glucan branching enzyme: XSP_000421.
4. Starch <=> Maltodextrin. Starch + n H2O <=> (n+1) Maltodextrin (R11261, EC 3.2.1.68). Catalysed by isoamylase: glgX (XSP_000426), glgX (XSP_003023).
5. Maltodextrin <=> 1-alpha-D-[(1->4)-alpha-D-Glucosyl](n-1)-alpha-D-glucopyranoside (R01824, EC 5.4.99.15). Catalysed by (1->4)-alpha-D-glucan 1-alpha-D-glucosylmutase: treY (XSP_000424).
6. 1-alpha-D-[(1->4)-alpha-D-Glucosyl](n-1)-alpha-D-glucopyranoside <=> alpha,alpha-Trehalose. 1-alpha-D-[(1->4)-alpha-D-Glucosyl](n-1)-alpha-D-glucopyranoside + H2O <=> alpha,alpha-Trehalose + Maltodextrin (R11256, EC 3.2.1.141). Catalysed by maltooligosyltrehalose trehalohydrolase: treZ (XSP_000422).

C10-C20 isoprenoid biosynthesis, bacteria (module M00364, partly present)
1. Dimethylallyl diphosphate + Isopentenyl diphosphate <=> Geranyl diphosphate. Dimethylallyl diphosphate + Isopentenyl diphosphate <=> Diphosphate + Geranyl diphosphate (R01658, EC 2.5.1.1). Catalysed by farnesyl diphosphate synthase: XSP_002602.
2. Geranyl diphosphate + Isopentenyl diphosphate <=> trans,trans-Farnesyl diphosphate. Geranyl diphosphate + Isopentenyl diphosphate <=> Diphosphate + trans,trans-Farnesyl diphosphate (R02003, EC 2.5.1.10). Catalysed by farnesyl diphosphate synthase: XSP_002602.
3. trans,trans-Farnesyl diphosphate + Isopentenyl diphosphate <=> Geranylgeranyl diphosphate. Reaction R02061.

Further reactions
* Acetyl-CoA <=> Acetoacetyl-CoA. 2 Acetyl-CoA <=> CoA + Acetoacetyl-CoA (R00238, EC 2.3.1.9). Catalysed by acetyl-CoA C-acetyltransferase: XSP_000220.
* Hydrogen peroxide <=> Oxygen. 2 Hydrogen peroxide <=> Oxygen + 2 H2O (R00009, EC 1.11.1.6). Catalysed by catalase: XSP_003802.
* Glycine <=> Ammonia. Glycine + Tetrahydrofolate + NAD+ <=> 5,10-Methylenetetrahydrofolate + Ammonia + CO2 + NADH + H+ (R01221, EC 1.4.1.27). Catalysed by glycine cleavage system P protein (glycine dehydrogenase): gcvP (XSP_001201); dihydrolipoyl dehydrogenase: lpdA (XSP_001573), lpdA (XSP_003395); glycine cleavage system T protein (aminomethyltransferase): gcvT (XSP_002867); glycine cleavage system H protein: gcvH (XSP_002866).
* Demethylmenaquinol <=> Menaquinol. Demethylmenaquinol + S-Adenosyl-L-methionine <=> Menaquinol + S-Adenosyl-L-homocysteine (R09736, EC 2.1.1.163). Catalysed by demethylmenaquinone methyltransferase / 2-methoxy-6-polyprenyl-1,4-benzoquinol methylase: ubiE.
* D-Mannose 6-phosphate <=> D-Mannose 1-phosphate (R01818, EC 5.4.2.8). Catalysed by phosphomannomutase / phosphoglucomutase: XSP_003320, XSP_003754.
* L-Glutamine <=> Carbamoyl phosphate. 2 ATP + L-Glutamine + HCO3- + H2O <=> 2 ADP + Orthophosphate + L-Glutamate + Carbamoyl phosphate (R00575, EC 6.3.5.5). Catalysed by carbamoyl-phosphate synthase large subunit: carB (XSP_001919); carbamoyl-phosphate synthase small subunit: carA (XSP_001917).
* 1-(2-Carboxyphenylamino)-1-deoxy-D-ribulose 5-phosphate <=> Indoleglycerol phosphate. 1-(2-Carboxyphenylamino)-1-deoxy-D-ribulose 5-phosphate <=> Indoleglycerol phosphate + CO2 + H2O (R03508, EC 4.1.1.48). Catalysed by indole-3-glycerol phosphate synthase: trpC (XSP_000495).
* 3-Methyl-2-oxobutanoic acid <=> 2-Dehydropantoate. 5,10-Methylenetetrahydrofolate + 3-Methyl-2-oxobutanoic acid + H2O <=> Tetrahydrofolate + 2-Dehydropantoate (R01226, EC 2.1.2.11). Catalysed by 3-methyl-2-oxobutanoate hydroxymethyltransferase: panB (XSP_001844).
